Organism: Homo sapiens
Category: Metabolic

## Summary
A triglyceride (TG, triacylglycerol, TAG, or triacylglyceride) is an ester derived from glycerol and three fatty acids. Triglycerides are the main constituents of body fat in humans and other animals, as well as vegetable fat. They are also present in the blood to enable the bidirectional transference of adipose fat and blood glucose from the liver, and are a major component of human skin oils. (Wikipedia) De novo biosynthesis of triglycerides is also known as the phosphatidic acid pathway, and it is mainly associated with the liver and adipose tissue. All membrane-localized enzymes are coloured dark green in the image. First, dihydroxyacetone phosphate (or glycerone phosphate) from glycolysis is used by the cytosolic enzyme glycerol-3-phosphate dehydrogenase [NAD(+)] to synthesize sn-glycerol 3-phosphate. Second, the mitochondrial outer membrane enzyme glycerol-3-phosphate acyltransferase esterifies an acyl-group to the sn-1 position of sn-glycerol 3-phosphate to form 1-acyl-sn-glycerol 3-phosphate (lysophosphatidic acid or LPA). The next three steps are localized to the endoplasmic reticulum membrane. The enzyme 1-acyl-sn-glycerol-3-phosphate acyltransferase converts LPA into phosphatidic acid (1,2-diacyl-sn-glycerol 3-phosphate) by esterifying an acyl-group to the sn-2 position of the glycerol backbone. Next, magnesium-dependent phosphatidate phosphatase catalyzes the conversion of phosphatidic acid into diacylglycerol. Last, the enzyme diacylglycerol O-acyltransferase synthesizes triacylglycerol from diacylglycerol and a fatty acyl-CoA.

## Proteins
Glycerol-3-phosphate acyltransferase 1, mitochondrial (GPAM, Q9HCL2); Glycerol-3-phosphate dehydrogenase [NAD(+)], cytoplasmic (GPD1, P21695); 1-acyl-sn-glycerol-3-phosphate acyltransferase alpha (AGPAT1, Q99943); Diacylglycerol O-acyltransferase 1 (DGAT1, O75907); Phosphatidate phosphatase LPIN1 (LPIN1, Q14693)

## Metabolites
Anteisotridecanoyl-CoA; Coenzyme A; DG(20:0/a-13:0/0:0); Dihydroxyacetone phosphate; Eicosanoyl-CoA; Glycerol 3-phosphate; Hydrogen Ion; Isohexadecanoyl-CoA; LPA(20:0/0:0); NAD; NADH; PA(20:0/a-13:0); Phosphate; TG(20:0/a-13:0/i-16:0); Water

## Reactions and transport
1. NADH + Dihydroxyacetone phosphate + Hydrogen Ion => NAD + Glycerol 3-phosphate; catalyst: Glycerol-3-phosphate dehydrogenase [NAD(+)], cytoplasmic (GPD1)
2. Eicosanoyl-CoA + Glycerol 3-phosphate => Coenzyme A + LPA(20:0/0:0); catalyst: Glycerol-3-phosphate acyltransferase 1, mitochondrial (GPAM)
3. Anteisotridecanoyl-CoA + LPA(20:0/0:0) => Coenzyme A + PA(20:0/a-13:0); catalyst: 1-acyl-sn-glycerol-3-phosphate acyltransferase alpha (AGPAT1)
4. PA(20:0/a-13:0) + Water => Phosphate + DG(20:0/a-13:0/0:0); catalyst: Phosphatidate phosphatase LPIN1 (LPIN1)
5. Isohexadecanoyl-CoA + DG(20:0/a-13:0/0:0) => Coenzyme A + TG(20:0/a-13:0/i-16:0); catalyst: Diacylglycerol O-acyltransferase 1 (DGAT1)

## Linked pathways
Glycolysis via Dihydroxyacetone phosphate

## References
PMID 18238778, PMID 21873652, PMID 16214399, PMID 8944226, PMID 24549054, PMID 7772607, PMID 14702039, PMID 17974005

Pathway: De Novo Triacylglycerol Biosynthesis TG(20:0/a-13:0/i-16:0) (SMP0033946, PW034848)